A KEGG organism pathway
Organism: Streptococcus pyogenes MGAS2096 (serotype M12) (Prokaryotes > Bacteria > Bacilli > Streptococcus)
Derived from the reference map by orthology, which does not show that the pathway is active here.

Reactions:
  Glycine <=> L-Serine. 5,10-Methylenetetrahydrofolate + Glycine + H2O <=> Tetrahydrofolate + L-Serine (R00945, EC 2.1.2.1). Catalysed by glycine hydroxymethyltransferase: glyA (MGAS2096_Spy0941).
  L-Serine => Pyruvate. L-Serine <=> Pyruvate + Ammonia (R00220, EC 4.3.1.17). Catalysed by L-serine dehydratase: sdhB (MGAS2096_Spy1872), sdhA (MGAS2096_Spy1873).
  Dihydrolipoylprotein => Lipoylprotein. Dihydrolipoylprotein + NAD+ <=> Lipoylprotein + NADH + H+ (R03815, EC 1.8.1.4). Catalysed by dihydrolipoyl dehydrogenase: acoL (MGAS2096_Spy0828).
  L-Allothreonine => L-2-Amino-3-oxobutanoic acid. L-Allothreonine + NADP+ <=> L-2-Amino-3-oxobutanoic acid + NADPH + H+ (R10851, EC 1.1.1.381). Catalysed by 3-hydroxy acid dehydrogenase / malonic semialdehyde reductase: MGAS2096_Spy0927.
  D-Glycerate => 2-Phospho-D-glycerate. D-Glycerate + ATP <=> 2-Phospho-D-glycerate + ADP (R08572, EC 2.7.1.165). Catalysed by glycerate 2-kinase: MGAS2096_Spy1644.
  2-Phospho-D-glycerate <=> 3-Phospho-D-glycerate (R01518, EC 5.4.2.11). Catalysed by 2,3-bisphosphoglycerate-dependent phosphoglycerate mutase: gpmA (MGAS2096_Spy1236).

The pathway described above: Glycine, serine and threonine metabolism - Streptococcus pyogenes MGAS2096 (serotype M12)
KEGG pathway spj00260
Class: Metabolism > Amino acid metabolism

Serine is derived from 3-phospho-D-glycerate, an intermediate of glycolysis, and glycine is derived from serine. Threonine is an essential amino acid, which animals cannot synthesize. In bacteria and plants, threonine is derived from aspartate.
